Rectum.out.p_ctg.gfa.seq.fa.len.circular.fa.160 (ParkinsonLab/ChickenGIT_modeling): L-lysine biosynthesis II
Organism: an organism or community that the file does not name
7 reactions and 4 genes.

1. ATP:L-aspartate 4-phosphotransferase (rxn00337_c0), EC 2.7.2.4
   ATP + L-Aspartate ⇌ ADP + 4-Phospho-L-aspartate  (cytosol)

2. L-Aspartate-4-semialdehyde:NADP+ oxidoreductase (phosphorylating) (rxn01643_c0), EC 1.2.1.11
   Phosphate + NADP + L-Aspartate4-semialdehyde ⇌ H+ + NADPH + 4-Phospho-L-aspartate  (cytosol)
   Genes: Rectum_out_p_ctg_gfa_seq_fa_len_circular_1024675_1025640

3. L-Aspartate-4-semialdehyde hydro-lyase (adding pyruvate and cyclizing) (rxn01644_c0), EC 4.3.3.7, 4.2.1.52
   Pyruvate + L-Aspartate4-semialdehyde → H2O + H+ + (2S,4S)-4-Hydroxy-2,3,4,5-tetrahydrodipicolinate  (cytosol)
   Genes: Rectum_out_p_ctg_gfa_seq_fa_len_circular_492305_491439

4. 2,3,4,5-Tetrahydrodipicolinate:NAD+ oxidoreductase (rxn02928_c0), EC 1.17.1.8, 1.3.1.26
   H+ + NADH + (2S,4S)-4-Hydroxy-2,3,4,5-tetrahydrodipicolinate → H2O + NAD + tetrahydrodipicolinate  (cytosol)
   Genes: Rectum_out_p_ctg_gfa_seq_fa_len_circular_491427_490705

5. 2,3,4,5-Tetrahydrodipicolinate:NADP+ oxidoreductase (rxn02929_c0), EC 1.17.1.8, 1.3.1.26
   H+ + NADPH + (2S,4S)-4-Hydroxy-2,3,4,5-tetrahydrodipicolinate → H2O + NADP + tetrahydrodipicolinate  (cytosol)
   Genes: Rectum_out_p_ctg_gfa_seq_fa_len_circular_491427_490705

6. LL-2,6-Diaminoheptanedioate 2-epimerase (rxn01974_c0), EC 5.1.1.7
   LL-2,6-Diaminopimelate ⇌ meso-2,6-Diaminopimelate  (cytosol)
   Genes: Rectum_out_p_ctg_gfa_seq_fa_len_circular_1528441_1527608

7. meso-2,6-diaminoheptanedioate carboxy-lyase (L-lysine-forming) (rxn00313_c0), EC 4.1.1.20
   H+ + meso-2,6-Diaminopimelate → CO2 + L-Lysine  (cytosol)